A KEGG organism pathway
Organism: Aquihabitans daechungensis (Prokaryotes > Bacteria > Actinomycetota > Aquihabitans)
The steps and any description are KEGG's general ones. This genome's genes are matched to them by orthology.
Only part of this genome's gene assignments is listed here.

## Reaction sequence 1
Step 1: beta-D-Glucose 6-phosphate => D-Glucono-1,5-lactone 6-phosphate. beta-D-Glucose 6-phosphate + NADP+ <=> D-Glucono-1,5-lactone 6-phosphate + NADPH + H+ (R02736, EC 1.1.1.363, 1.1.1.49). Catalysed by glucose-6-phosphate 1-dehydrogenase: zwf (ACE2AJ_08715). Alternatively: beta-D-Glucose 6-phosphate + NAD+ <=> D-Glucono-1,5-lactone 6-phosphate + NADH + H+ (R10907, EC 1.1.1.363). Catalysed by glucose-6-phosphate 1-dehydrogenase: zwf.
Step 2: D-Glucono-1,5-lactone 6-phosphate => 6-Phospho-D-gluconate. D-Glucono-1,5-lactone 6-phosphate + H2O <=> 6-Phospho-D-gluconate (R02035, EC 3.1.1.31). Catalysed by 6-phosphogluconolactonase: pgl (ACE2AJ_01380).
Step 3: 6-Phospho-D-gluconate => D-Ribulose 5-phosphate. 6-Phospho-D-gluconate + NADP+ <=> D-Ribulose 5-phosphate + CO2 + NADPH + H+ (R01528, EC 1.1.1.44). Catalysed by 6-phosphogluconate dehydrogenase: gnd (ACE2AJ_08720). Alternatively: 6-Phospho-D-gluconate + NAD+ <=> D-Ribulose 5-phosphate + CO2 + NADH + H+ (R10221, EC 1.1.1.343). Catalysed by 6-phosphogluconate dehydrogenase: gnd.

## Reaction sequence 2 (genes listed for only part of it)
Step 1: Glycerone phosphate <=> D-Glyceraldehyde 3-phosphate. D-Glyceraldehyde 3-phosphate <=> Glycerone phosphate (R01015, EC 5.3.1.1). Catalysed by triosephosphate isomerase (TIM): tpiA (ACE2AJ_03105).
Step 2: D-Glyceraldehyde 3-phosphate <=> 3-Phospho-D-glyceroyl phosphate. D-Glyceraldehyde 3-phosphate + Orthophosphate + NAD+ <=> 3-Phospho-D-glyceroyl phosphate + NADH + H+ (R01061, EC 1.2.1.12). Catalysed by glyceraldehyde 3-phosphate dehydrogenase (phosphorylating): gap (ACE2AJ_03115).
Step 3: 3-Phospho-D-glyceroyl phosphate <=> 3-Phospho-D-glycerate. Reaction R01512.
Step 4: 3-Phospho-D-glycerate <=> 2-Phospho-D-glycerate. Reaction R01518.
Step 5: 2-Phospho-D-glycerate <=> Phosphoenolpyruvate. 2-Phospho-D-glycerate <=> Phosphoenolpyruvate + H2O (R00658, EC 4.2.1.11). Catalysed by enolase 1/2/3: eno (ACE2AJ_05835).
Step 6: Phosphoenolpyruvate => Pyruvate. ATP + Pyruvate <=> ADP + Phosphoenolpyruvate (R00200, EC 2.7.1.40). Catalysed by pyruvate kinase: pyk (ACE2AJ_04050).

## Reaction sequence 3 (genes listed for only part of it)
Step 1: beta-D-Glucose 6-phosphate => D-Glucono-1,5-lactone 6-phosphate. Reaction R02736 (zwf), as in step 1 of reaction sequence 1. Alternatively: Reaction R10907 (zwf), as in step 1 of reaction sequence 1.
Step 2: D-Glucono-1,5-lactone 6-phosphate => 6-Phospho-D-gluconate. Reaction R02035 (pgl), as in step 2 of reaction sequence 1.
Step 3: 6-Phospho-D-gluconate => D-Ribulose 5-phosphate. Reaction R01528 (gnd), as in step 3 of reaction sequence 1. Alternatively: Reaction R10221 (gnd), as in step 3 of reaction sequence 1.
Step 4: D-Ribulose 5-phosphate <=> D-Xylulose 5-phosphate. Reaction R01529.
Step 5: From the product of step 3: D-Ribulose 5-phosphate <=> D-Ribose 5-phosphate. D-Ribose 5-phosphate <=> D-Ribulose 5-phosphate (R01056, EC 5.3.1.6). Catalysed by ribose 5-phosphate isomerase B: rpiB (ACE2AJ_16150).
Step 6: D-Ribose 5-phosphate + D-Xylulose 5-phosphate <=> Sedoheptulose 7-phosphate + D-Glyceraldehyde 3-phosphate. Reaction R01641.
Step 7: Sedoheptulose 7-phosphate + D-Glyceraldehyde 3-phosphate <=> D-Erythrose 4-phosphate + D-Fructose 6-phosphate (R08575, EC 2.2.1.2). Catalysed by transaldolase: tal (ACE2AJ_01385).
Step 8: D-Erythrose 4-phosphate + D-Xylulose 5-phosphate <=> D-Fructose 6-phosphate + D-Glyceraldehyde 3-phosphate. Reaction R01067.
Step 9: D-Fructose 6-phosphate <=> alpha-D-Glucose 6-phosphate. alpha-D-Glucose 6-phosphate <=> D-Fructose 6-phosphate (R13199, EC 5.3.1.9). Catalysed by glucose-6-phosphate isomerase: ACE2AJ_08725.
Step 10: alpha-D-Glucose 6-phosphate <=> beta-D-Glucose 6-phosphate (R02739, EC 5.3.1.9). Catalysed by glucose-6-phosphate isomerase: ACE2AJ_08725.

## Reaction sequence 4 (genes listed for only part of it)
Step 1: Glycine + Lipoylprotein => [Protein]-S8-aminomethyldihydrolipoyllysine + CO2. Reaction R03425.
Step 2: [Protein]-S8-aminomethyldihydrolipoyllysine + Tetrahydrofolate <=> Dihydrolipoylprotein + 5,10-Methylenetetrahydrofolate + Ammonia (R04125, EC 2.1.2.10). Catalysed by glycine cleavage system T protein (aminomethyltransferase): gcvT (ACE2AJ_01830).
Step 3: Dihydrolipoylprotein => Lipoylprotein. Dihydrolipoylprotein + NAD+ <=> Lipoylprotein + NADH + H+ (R03815, EC 1.8.1.4). Catalysed by dihydrolipoyl dehydrogenase: lpdA (ACE2AJ_17510).
Step 4: From the substrate of step 2: Glycine + Tetrahydrofolate => Ammonia + 5,10-Methylenetetrahydrofolate. Glycine + Tetrahydrofolate + NAD+ <=> 5,10-Methylenetetrahydrofolate + Ammonia + CO2 + NADH + H+ (R01221, EC 1.4.1.27). Catalysed by dihydrolipoyl dehydrogenase: lpdA; glycine cleavage system T protein (aminomethyltransferase): gcvT; glycine cleavage system H protein: gcvH (ACE2AJ_01800).

## Reaction sequence 5 (genes listed for only part of it)
Step 1: 3-Phospho-D-glycerate => 3-Phosphonooxypyruvate. Reaction R01513.
Step 2: 3-Phosphonooxypyruvate => O-Phospho-L-serine. O-Phospho-L-serine + 2-Oxoglutarate <=> 3-Phosphonooxypyruvate + L-Glutamate (R04173, EC 2.6.1.52). Catalysed by phosphoserine aminotransferase: serC (ACE2AJ_16520).
Step 3: O-Phospho-L-serine => L-Serine. O-Phospho-L-serine + H2O <=> L-Serine + Orthophosphate (R00582, EC 3.1.3.3). Catalysed by phosphoserine / homoserine phosphotransferase: thrH (ACE2AJ_16090).

## Further reactions
* (R)-Methylmalonyl-CoA <=> Succinyl-CoA (R00833, EC 5.4.99.2). Catalysed by methylmalonyl-CoA mutase: scpA (ACE2AJ_04350).
* L-Malyl-CoA <=> Acetyl-CoA + Glyoxylate (R00473, EC 4.1.3.24). Catalysed by malyl-CoA/(S)-citramalyl-CoA lyase: ACE2AJ_02805.
* Propanoyl-CoA <=> L-erythro-3-Methylmalyl-CoA. Propanoyl-CoA + Glyoxylate <=> L-erythro-3-Methylmalyl-CoA (R00934, EC 4.1.3.24). Catalysed by malyl-CoA/(S)-citramalyl-CoA lyase: ACE2AJ_02805.
* (3S)-Citramalyl-CoA <=> Acetyl-CoA + Pyruvate (R00237, EC 4.1.3.25). Catalysed by malyl-CoA/(S)-citramalyl-CoA lyase: ACE2AJ_02805.
* Acetoacetyl-CoA <=> Acetyl-CoA. 2 Acetyl-CoA <=> CoA + Acetoacetyl-CoA (R00238, EC 2.3.1.9). Catalysed by acetyl-CoA C-acetyltransferase: ACE2AJ_11790, ACE2AJ_17175.
* Succinate <=> Succinyl-CoA. ATP + Succinate + CoA <=> ADP + Orthophosphate + Succinyl-CoA (R00405, EC 6.2.1.5). Catalysed by succinyl-CoA synthetase alpha subunit: sucD (ACE2AJ_07355); succinyl-CoA synthetase beta subunit: sucC (ACE2AJ_07360).
* D-Fructose 1,6-bisphosphate => D-Fructose 6-phosphate. D-Fructose 1,6-bisphosphate + H2O <=> D-Fructose 6-phosphate + Orthophosphate (R00762, EC 3.1.3.11). Catalysed by fructose-1,6-bisphosphatase II: glpX (ACE2AJ_16230).
* Glycine => L-Serine. 5,10-Methylenetetrahydrofolate + Glycine + H2O <=> Tetrahydrofolate + L-Serine (R00945, EC 2.1.2.1). Catalysed by glycine hydroxymethyltransferase: glyA (ACE2AJ_16155).
* Pyruvate => Acetyl-CoA. Pyruvate + CoA + NAD+ <=> Acetyl-CoA + CO2 + NADH + H+ (R00209, EC 1.2.1.104). Catalysed by pyruvate dehydrogenase E1 component: aceE (ACE2AJ_17365); dihydrolipoyl dehydrogenase: lpdA.
* 2-Oxoglutarate => Succinyl-CoA. 2-Oxoglutarate + CoA + NAD+ <=> Succinyl-CoA + CO2 + NADH + H+ (R08549, EC 1.2.1.105). Catalysed by dihydrolipoyl dehydrogenase: lpdA; multifunctional 2-oxoglutarate metabolism enzyme: ACE2AJ_18860.
* alpha-D-Glucose 6-phosphate <=> beta-D-Fructose 6-phosphate (R02740, EC 5.3.1.9). Catalysed by glucose-6-phosphate isomerase: ACE2AJ_08725.

Name of this pathway: Carbon metabolism - Aquihabitans daechungensis
KEGG pathway adae01200
Class: Pathway map

Carbon metabolism is the most basic aspect of life. This map presents an overall view of central carbon metabolism, where the number of carbons is shown for each compound denoted by a circle, excluding a cofactor (CoA, CoM, THF, or THMPT) that is replaced by an asterisk. The map contains carbon utilization pathways of glycolysis (map00010), pentose phosphate pathway (map00030), and citrate cycle (map00020), and six known carbon fixation pathways (map00710 and map00720) as well as some pathways of methane metabolism (map00680). The six carbon fixation pathways are: (1) reductive pentose phosphate cycle (Calvin cycle) in plants and cyanobacteria that perform oxygenic photosynthesis, (2) reductive citrate cycle in photosynthetic green sulfur bacteria and some chemolithoautotrophs, (3) 3-hydroxypropionate bi-cycle in photosynthetic green nonsulfur bacteria, two variants of 4-hydroxybutyrate pathways in Crenarchaeota called (4) hydroxypropionate-hydroxybutyrate cycle and (5) dicarboxylate-hydroxybutyrate cycle, and (6) reductive acetyl-CoA pathway in methanogenic bacteria.

## Modules complete in this genome
* Glycolysis, core module involving three-carbon compounds (M00002)
* Pentose phosphate pathway, oxidative phase, glucose-6P => ribulose-5P (M00006)
